Glycine, serine, alanine, and threonine metabolism in Acinetobacter baumannii OIFC189
Subsystem of AGORA2 Acinetobacter baumannii OIFC189, a genome-scale metabolic model of Acinetobacter baumannii OIFC189, version 2.01. It holds 22 reactions and 28 genes.

reaction | equation | compartment | EC | gene rule | PMID
AACTOOR: Aminoacetone:Oxygen Oxidoreductase (Deaminating) (Flavin-Containing) | ammonioacetone + Water + O2 → Hydrogen peroxide + methylglyoxal + Ammonium | cytosol | 1.4.3.21, 1.4.3.4, 1.4.3.6 | ACIN5189_RS09665 | -
ASPKi: aspartate kinase, irreversible | L-aspartate + ATP → 4-Phospho-L-aspartate + ADP | cytosol | - | 903894.3.197.peg | -
ASAD: aspartate-semialdehyde dehydrogenase | L-Aspartate 4-semialdehyde + Nicotinamide adenine dinucleotide phosphate + hydrogenphosphate ⇌ 4-Phospho-L-aspartate + proton + Nicotinamide adenine dinucleotide phosphate - reduced | cytosol | 1.2.1.11 | 903894.3.3178_2.peg | -
CHOLD: choline dehydrogenase | Choline + Nicotinamide adenine dinucleotide → betaine aldehyde + proton + Nicotinamide adenine dinucleotide - reduced | cytosol | 1.1.1.-, 1.1.1.1 | ACIN5189_RS22540 | -
BETALDHx: betaine-aldehyde dehydrogenase | betaine aldehyde + Water + Nicotinamide adenine dinucleotide → glycine betaine + 2 proton + Nicotinamide adenine dinucleotide - reduced | cytosol | 1.2.1.8 | ACIN5189_RS22545 | -
BETALDHy: betaine-aldehyde dehydrogenase | betaine aldehyde + Water + Nicotinamide adenine dinucleotide phosphate → glycine betaine + 2 proton + Nicotinamide adenine dinucleotide phosphate - reduced | cytosol | 1.2.1.8 | ACIN5189_RS22545 | -
D_PROHOX: pro-D[c]:oxygen oxidoreductase (deaminating) | O2 + D-proline → 1-pyrroline-2-carboxylate + Hydrogen peroxide + proton | cytosol | 1.4.3.3 | ACIN5189_RS06535 | -
GLYD: glycerate dehydrogenase | proton + 3-hydroxypyruvate + Nicotinamide adenine dinucleotide - reduced ⇌ D-glycerate + Nicotinamide adenine dinucleotide | cytosol | 1.1.1.29 | ACIN5189_RS14510 | -
GLYDy: Glycerate dehydrogenase (NADP) | proton + 3-hydroxypyruvate + Nicotinamide adenine dinucleotide phosphate - reduced ⇌ D-glycerate + Nicotinamide adenine dinucleotide phosphate | cytosol | 1.1.1.79, 1.1.1.81 | ACIN5189_RS14510 | -
HSDx: homoserine dehydrogenase (NADH) | L-homoserine + Nicotinamide adenine dinucleotide ⇌ L-Aspartate 4-semialdehyde + proton + Nicotinamide adenine dinucleotide - reduced | cytosol | 1.1.1.3 | 903894.3.2997.peg or 903894.3.790.peg | -
HSDy: homoserine dehydrogenase (NADPH) | L-homoserine + Nicotinamide adenine dinucleotide phosphate ⇌ L-Aspartate 4-semialdehyde + proton + Nicotinamide adenine dinucleotide phosphate - reduced | cytosol | 1.1.1.3 | 903894.3.2997.peg or 903894.3.790.peg | -
HSK: homoserine kinase | ATP + L-homoserine → ADP + proton + O-phosphonato-L-homoserine(2-) | cytosol | 2.7.1.39 | 903894.3.2493_6.peg | -
THRS: Threonine Synthase | Water + O-phosphonato-L-homoserine(2-) → hydrogenphosphate + L-threonine | cytosol | 4.2.3.1 | 903894.3.2996.peg | -
THRD_L: L-Threonine Deaminase | L-threonine → 2-Oxobutanoate + Ammonium | cytosol | 4.3.1.19 | 903894.3.1077_3.peg or 903894.3.1416_2.peg or 903894.3.1861_2.peg or 903894.3.1862_2.peg | -
PGCDr: 3-Phospho-D-glycerateNAD+ 2-oxidoreductase | 3-Phospho-D-glycerate + Nicotinamide adenine dinucleotide ⇌ 3-phosphonatooxypyruvate(3-) + proton + Nicotinamide adenine dinucleotide - reduced | cytosol | 1.1.1.95 | 903894.3.944.peg | -
PSERT: Phosphoserine Transaminase | 3-phosphonatooxypyruvate(3-) + L-glutamate → 2-Oxoglutarate + O-Phospho-L-serine | cytosol | 2.6.1.52 | 903894.3.1595_2.peg | -
PSP_L: Phosphoserine Phosphatase (L-Serine) | Water + O-Phospho-L-serine → hydrogenphosphate + L-serine | cytosol | 3.1.3.3 | 903894.3.1434_4.peg or 903894.3.1683_4.peg or 903894.3.2291_4.peg or 903894.3.2639_4.peg or 903894.3.3161_4.peg | -
GHMT2r: Glycine Hydroxymethyltransferase, Reversible | L-serine + 5,6,7,8-Tetrahydrofolate ⇌ Glycine + Water + 5,10-Methylenetetrahydrofolate | cytosol | 2.1.2.1 | 903894.3.1955.peg | -
GCCa: glycine-cleavage complex | Glycine + proton + Lipoylprotein → S-Aminomethyldihydrolipoylprotein + Carbon dioxide | cytosol | 1.4.4.2 | ACIN5189_RS12095 or ACIN5189_RS0104405 | -
GCCb: glycine cleavage complex | S-Aminomethyldihydrolipoylprotein + 5,6,7,8-Tetrahydrofolate → Dihydrolipolprotein + 5,10-Methylenetetrahydrofolate + Ammonium | cytosol | 2.1.2.10 | ACIN5189_RS07745 and unknown gene | -
GCCc: glycine-cleavage complex | Dihydrolipolprotein + Nicotinamide adenine dinucleotide → proton + Lipoylprotein + Nicotinamide adenine dinucleotide - reduced | cytosol | 1.8.1.4 | ACIN5189_RS10875 or ((ACIN5189_RS12095 or ACIN5189_RS0104405) and ACIN5189_RS07745) or (unknown gene and ACIN5189_RS07745 and unknown gene) | -
SERD_D: d_Serine deaminase | D-serine → Ammonium + Pyruvate | cytosol | 4.3.1.18 | ACIN5189_RS22775 | -